One subsystem of AGORA2 Clostridium difficile NAP07, a genome-scale metabolic model of Clostridium difficile NAP07, version 2.01: 12 reactions and 9 genes.

reaction | equation | compartment | EC | gene rule | PMID
3,4-Dihydroxy-2-butanone-4-phosphate synthase | D-ribulose 5-phosphate(2-) => 3,4-dihydroxy-2-butanone 4-phosphate + Formate + H+ | cytosol | 4.1.99.12 | 525258.3.2340_6.peg | -
riboflavin synthase | 4-(1-D-Ribitylamino)-5-aminouracil + 3,4-dihydroxy-2-butanone 4-phosphate => 6,7-Dimethyl-8-(1-D-ribityl)lumazine + 2 H2O + phosphate | cytosol | 2.5.1.9 | 525258.3.2339_8.peg | -
riboflavin synthase | 2 6,7-Dimethyl-8-(1-D-ribityl)lumazine => 4-(1-D-Ribitylamino)-5-aminouracil + Riboflavin | cytosol | 2.5.1.9 | 525258.3.2341_10.peg | -
Riboflavin Kinase | ATP + Riboflavin => ADP + FMN + H+ | cytosol | 2.7.1.26 | 525258.3.3063_17_19.peg | -
FMN Adenylyltransferase | ATP + FMN + H+ => FAD + Diphosphate | cytosol | 2.7.7.2 | 525258.3.3063_17_19.peg | -
diaminohydroxyphosphoribosylaminopryrimidine deaminase (25drapp) | 2,5-Diamino-6-(ribosylamino)-4-(3H)-pyrimidinone 5-phosphate + H2O + H+ => 5-Amino-6-(5-phosphoribosylamino)uracil + Ammonium | cytosol | 3.5.4.26 | 525258.3.2342_2_5.peg | -
5-amino-6-(5-phosphoribosylamino)uracil reductase | 5-Amino-6-(5-phosphoribosylamino)uracil + H+ + NADPH => 5-Amino-6-(5-phosphoribitylamino)uracil + NADP+ | cytosol | 1.1.1.193 | 525258.3.2342_2_5.peg | -
pyrimidine phosphatase | 5-Amino-6-(5-phosphoribitylamino)uracil + H2O => 4-(1-D-Ribitylamino)-5-aminouracil + phosphate | cytosol | 3.1.3.- | - | -
GTP cyclohydrolase II | GTP + 3 H2O => 2,5-Diamino-6-hydroxy-4-(5-phosphoribosylamino)-pyrimidine + Formate + 2 H+ + Diphosphate | cytosol | 3.5.4.25 | 525258.3.2340_6.peg | -
diaminohydroxyphosphoribosylaminopyrimidine deaminase | 2,5-Diamino-6-hydroxy-4-(5-phosphoribosylamino)-pyrimidine + H2O + H+ => 5-Amino-6-(5-phosphoribosylamino)uracil + Ammonium | cytosol | 3.5.4.26 | 525258.3.peg.2342 | -
GTP diphosphokinase | ATP + GTP => AMP + Guanosine 3-diphosphate 5-triphosphate + H+ | cytosol | 2.7.6.5 | 525258.3.peg.1317 or 525258.3.peg.387 | -
5-Nucleotidase (dTMP) | H2O + NMN => phosphate + N-Ribosylnicotinamide | cytosol | 3.1.3.35, 3.1.3.5, 3.1.3.89 | 525258.3.peg.1500 | -

Genes: 525258.3.2342_2_5.peg, 525258.3.2340_6.peg, 525258.3.peg.2342, 525258.3.3063_17_19.peg, 525258.3.peg.1317, 525258.3.peg.387, 525258.3.peg.1500, 525258.3.2339_8.peg, 525258.3.2341_10.peg

Subsystem: Vitamin B2 metabolism